One subsystem of Streptomyces coelicolor A3(2) SEED model (ModelSEED/ProjectNotebooks), a genome-scale metabolic model of Streptomyces coelicolor A3(2): 8 reactions and 8 genes.

reaction | equation | compartment | EC | gene rule | PMID
N2-Acetyl-L-ornithine:2-oxoglutarate aminotransferase | 2-Oxoglutarate + N-Acetylornithine <-> L-Glutamate + 2-Acetamido-5-oxopentanoate | cytosol | 2.6.1.11 | peg.1544 | -
Acetyl-CoA:L-glutamate N-acetyltransferase | Acetyl-CoA + L-Glutamate -> CoA + H+ + N-Acetyl-L-glutamate | cytosol | 2.3.1.1 | peg.1546 | -
N2-Acetyl-L-ornithine:L-glutamate N-acetyltransferase | L-Glutamate + N-Acetylornithine <-> Ornithine + N-Acetyl-L-glutamate | cytosol | 2.3.1.35 | peg.1546 | -
Carbamoyl-phosphate:L-ornithine carbamoyltransferase | Ornithine + Carbamoylphosphate -> Phosphate + 2 H+ + Citrulline | cytosol | 2.1.3.3 | peg.5923 | -
L-Citrulline:L-aspartate ligase (AMP-forming) | ATP + L-Aspartate + Citrulline <-> PPi + AMP + L-Argininosuccinate | cytosol | 6.3.4.5 | peg.6971 | -
N-(L-Argininosuccinate) arginie-lyase | L-Argininosuccinate <-> L-Arginine + Fumarate | cytosol | 4.3.2.1 | peg.1537 or peg.960 | -
ATP:N-acetyl-L-glutamate 5-phosphotransferase | ATP + H+ + N-Acetyl-L-glutamate <-> ADP + n-acetylglutamyl-phosphate | cytosol | 2.7.2.8 | peg.1545 | -
N-Acetyl-L-glutamate-5-semialdehyde:NADP+ 5-oxidoreductase | NADPH + n-acetylglutamyl-phosphate -> NADP + Phosphate + 2-Acetamido-5-oxopentanoate | cytosol | 1.2.1.38 | peg.1547 | -

Genes: peg.1537, peg.960, peg.1544, peg.1546, peg.1547, peg.6971, peg.5923, peg.1545

Subsystem: Arginine Biosynthesis